Gut microbiome atlas model msp_0282: Steroid biosynthesis
Organism: Ruminococcus sp. CAG:330 (metagenomic species pangenome msp_0282)
3 reactions.
The model file names no subsystems; reactions are grouped by the subsystem or pathway that their identifiers have in BiGG, VMH, KEGG or MetaCyc, so a group may be only a fragment of its pathway.

reaction | equation | compartment | EC | gene rule | PMID
rxn03063: S-Adenosyl-L-methionine:zymosterol C-methyltransferase | S-Adenosyl-L-methionine + Zymosterol -> S-Adenosyl-homocysteine + H+ + Fecosterol | cytosol | 2.1.1.41 | - | -
rxn04028: S-adenosyl-L-methionine:24-methylenelophenol C-methyltransferase | S-Adenosyl-L-methionine + 24-Methylene lophenol -> S-Adenosyl-homocysteine + H+ + 24-Ethylidene lophenol | cytosol | 2.1.1.143 | - | -
rxn07312 | S-Adenosyl-L-methionine + Cycloartenol -> S-Adenosyl-homocysteine + H+ + 24-Methylenecycloartanol | cytosol | 2.1.1.41 | - | -